Histidine metabolism in an organism or community that the file does not name
Subsystem of SRR9206468.asm1 (Gibbons-Lab/2021_microbiome_course_data), a genome-scale metabolic model of an organism or community that the file does not name. It holds 13 reactions and 12 genes.
The model file names no subsystems; reactions are grouped by the subsystem or pathway that their identifiers have in BiGG, VMH, KEGG or MetaCyc, so a group may be only a fragment of its pathway.

reaction | equation | compartment | EC | gene rule | PMID
Phosphoribosylpyrophosphate synthetase | ATP + Alpha-D-Ribose 5-phosphate <=> AMP + H+ + 5-Phospho-alpha-D-ribose 1-diphosphate | cytosol | 2.7.6.1 | k141_102_14 | -
ATP phosphoribosyltransferase | ATP + 5-Phospho-alpha-D-ribose 1-diphosphate => Diphosphate + 1-(5-Phosphoribosyl)-ATP | cytosol | 2.4.2.17 | k141_112_60 | -
Phosphoribosyl-ATP pyrophosphatase | H2O + 1-(5-Phosphoribosyl)-ATP => H+ + Diphosphate + 1-(5-Phosphoribosyl)-AMP | cytosol | 3.6.1.31 | k141_112_59 or k141_49_1 or k141_99_46 | -
Phosphoribosyl-AMP cyclohydrolase | H2O + 1-(5-Phosphoribosyl)-AMP => 1-(5-Phosphoribosyl)-5-[(5-phosphoribosylamino)methylideneamino]imidazole-4-carboxamide | cytosol | 3.5.4.19 | k141_112_59 or k141_99_46 | -
1-(5-phosphoribosyl)-5-[(5-phosphoribosylamino)methylideneamino)imidazole-4-carboxamide isomerase | 1-(5-Phosphoribosyl)-5-[(5-phosphoribosylamino)methylideneamino]imidazole-4-carboxamide <=> 5-[(5-phospho-1-deoxyribulos-1-ylamino)methylideneamino]-1-(5-phosphoribosyl)imidazole-4-carboxamide | cytosol | 5.3.1.16 | k141_99_48 | -
Imidazole-glycerol-3-phosphate synthase | L-Glutamine + 5-[(5-phospho-1-deoxyribulos-1-ylamino)methylideneamino]-1-(5-phosphoribosyl)imidazole-4-carboxamide => 5-Amino-1-(5-Phospho-D-ribosyl)imidazole-4-carboxamide + D-erythro-1-(Imidazol-4-yl)glycerol 3-phosphate + L-Glutamate + H+ | cytosol | 2.4.2.-, 4.1.3.- | k141_99_47 or k141_99_49 or (k141_99_47 and k141_99_49) | -
Imidazoleglycerol-phosphate dehydratase | D-erythro-1-(Imidazol-4-yl)glycerol 3-phosphate => H2O + 3-(Imidazol-4-yl)-2-oxopropyl phosphate | cytosol | 4.2.1.19 | k141_112_57 | -
Histidinol-phosphate transaminase | L-Glutamate + 3-(Imidazol-4-yl)-2-oxopropyl phosphate => 2-Oxoglutarate + L-Histidinol phosphate | cytosol | 2.6.1.9 | k141_112_58 or k141_153_47 | -
Histidinol-phosphatase | H2O + L-Histidinol phosphate => L-Histidinol + Phosphate | cytosol | 3.1.3.15 | k141_112_57 or k141_133_140 | -
Histidinol dehydrogenase, cytosol | H2O + L-Histidinol + 2 NAD+ => 3 H+ + L-Histidine + 2 NADH | cytosol | 1.1.1.23 | k141_112_59 | -
Histidinol dehydrogenase | H2O + L-Histidinol + 2 NAD+ => 3 H+ + L-Histidine + 2 NADH | cytosol | 1.1.1.23 | k141_112_59 | -
Histidinol dehydrogenase step (Histidinal forming) | L-Histidinol + NAD+ <=> H+ + L-histidinal + NADH | cytosol | - | k141_112_59 | -
Histidinol dehydrogenase (histidine forming) | H2O + L-histidinal + NAD+ => 2 H+ + L-Histidine + NADH | cytosol | - | k141_112_59 | -

Genes: k141_112_60, k141_112_59, k141_112_57, k141_133_140, k141_112_58, k141_153_47, k141_99_47, k141_99_49, k141_99_46, k141_49_1, k141_99_48, k141_102_14